One subsystem of KBase model GCF_000093025.1, a genome-scale metabolic model of Methylotenera versatilis 301: 16 reactions and 14 genes.
The model file names no subsystems; reactions are grouped by the subsystem or pathway that their identifiers have in BiGG, VMH, KEGG or MetaCyc, so a group may be only a fragment of its pathway.

- 2-Oxoglutarate + N-Acetylornithine <=> L-Glutamate + 2-Acetamido-5-oxopentanoate in the cytosol. N2-Acetyl-L-ornithine:2-oxoglutarate aminotransferase (EC 2.6.1.11), encoded by M301_RS04610. KEGG R02283.
- ATP + L-Glutamate <=> ADP + L-Glutamyl 5-phosphate in the cytosol. ATP:L-glutamate 5-phosphotransferase (EC 2.7.2.11), encoded by M301_RS02750. KEGG R00239.
- NADPH + H+ + L-Glutamyl 5-phosphate => NADP + Phosphate + L-Glutamate5-semialdehyde in the cytosol. L-glutamate-5-semialdehyde:NADP+ 5-oxidoreductase (phosphorylating) (EC 1.2.1.41), encoded by M301_RS03015. KEGG R03313.
- L-Glutamate5-semialdehyde => H2O + H+ + 1-Pyrroline-5-carboxylate in the cytosol. L-glutamate 5-semialdehyde dehydratase (spontaneous), no gene assigned. KEGG R03314.
- NADP + L-Proline <=> NADPH + 2 H+ + 1-Pyrroline-5-carboxylate in the cytosol. L-Proline:NADP+ 5-oxidoreductase (EC 1.5.1.2), encoded by M301_RS03305. KEGG R01251.
- NAD + L-Proline <=> NADH + 2 H+ + 1-Pyrroline-5-carboxylate in the cytosol. L-Proline:NAD+ 5-oxidoreductase (EC 1.5.1.2), encoded by M301_RS03305. KEGG R01248.
- Acetyl-CoA + L-Glutamate => CoA + H+ + N-Acetyl-L-glutamate in the cytosol. Acetyl-CoA:L-glutamate N-acetyltransferase (EC 2.3.1.1), encoded by M301_RS02685 and M301_RS12135. KEGG R00259.
- L-Glutamate + N-Acetylornithine <=> Ornithine + N-Acetyl-L-glutamate in the cytosol. N2-Acetyl-L-ornithine:L-glutamate N-acetyltransferase (EC 2.3.1.35), encoded by M301_RS02685. KEGG R02282.
- Ornithine + H+ => CO2 + Putrescine in the cytosol. L-ornithine carboxy-lyase (putrescine-forming) (EC 4.1.1.17), encoded by M301_RS05680. KEGG R00670.
- Ornithine + Carbamoylphosphate => Phosphate + H+ + Citrulline in the cytosol. Carbamoyl-phosphate:L-ornithine carbamoyltransferase (EC 2.1.3.3), encoded by M301_RS04615. KEGG R01398.
- ATP + N-Acetyl-L-glutamate <=> ADP + n-acetylglutamyl-phosphate in the cytosol. ATP:N-acetyl-L-glutamate 5-phosphotransferase (EC 2.7.2.8), encoded by M301_RS12140. KEGG R02649.
- NADPH + H+ + n-acetylglutamyl-phosphate => NADP + Phosphate + 2-Acetamido-5-oxopentanoate in the cytosol. N-acetyl-L-glutamate-5-semialdehyde:NADP+ 5-oxidoreductase (phosphrylating) (EC 1.2.1.38), encoded by M301_RS00460. KEGG R03443.
- L-Arginine + H+ => CO2 + Agmatine in the cytosol. L-arginine carboxy-lyase (agmatine-forming) (EC 4.1.1.19), encoded by M301_RS05680. KEGG R00566.
- H2O + Agmatine => Urea + Putrescine in the cytosol. Agmatine amidinohydrolase (EC 3.5.3.11), encoded by M301_RS05375. KEGG R01157.
- H2O + NADP + 4-Aminobutanal => NADPH + 2 H+ + GABA in the cytosol. 4-Aminobutyraldehyde:NAD+ oxidoreductase (EC 1.2.1.3), encoded by M301_RS05485 and M301_RS04670. KEGG R01986.
- H2O + NAD + 4-Aminobutanal => NADH + 2 H+ + GABA in the cytosol. 4-aminobutanal:NAD+ 1-oxidoreductase (EC 1.2.1.-, 1.2.1.19, 1.2.1.3), encoded by (M301_RS05485 and M301_RS04670) or M301_RS05300. KEGG R02549.

Genes: M301_RS02750, M301_RS02685, M301_RS12135, M301_RS05680, M301_RS04610, M301_RS12140, M301_RS03305, M301_RS05375, M301_RS05485, M301_RS04670, M301_RS05300, M301_RS03015, M301_RS00460, M301_RS04615

Subsystem: Arginine and proline metabolism